Glutamate metabolism in Prevotella intermedia ATCC 25611
Subsystem of AGORA2 Prevotella intermedia ATCC 25611, a genome-scale metabolic model of Prevotella intermedia ATCC 25611, version 2.01. It holds 5 reactions and 5 genes.
Reactions are grouped by the subsystem they have in other AGORA2 strains.

1. glutamate racemase (GLUR), EC 5.1.1.3
   D-Glutamate <=> L-glutamate  (cytoplasm)
   Genes: g.207239.CDS.1506

2. Glutamine Synthetase (GLNS), EC 6.3.1.2
   ATP + L-glutamate + Ammonium => ADP + L-glutamine + H+ + phosphate  (cytoplasm)
   Genes: g.207239.CDS.1533

3. glutaminase (GLUN), EC 1.4.1.13, 1.4.7.1, 3.5.1.2, 3.5.1.38, 4.3.3.6, 6.3.4.2, 6.3.5.2, 6.3.5.4, 6.3.5.5
   L-glutamine + H2O => L-glutamate + Ammonium  (cytoplasm)
   Genes: g.207239.CDS.2217

4. glutamate dehydrogenase (NADP) (GLUDy), EC 1.4.1.4
   L-glutamate + H2O + NADP+ <=> 2-Oxoglutarate + H+ + NADPH + Ammonium  (cytoplasm)
   Genes: g.207239.CDS.1636

5. L-Glutamate:NADP+ oxidoreductase (transaminating) (GLUOX), EC 1.4.1.13
   2 L-glutamate + NADP+ <=> 2-Oxoglutarate + L-glutamine + H+ + NADPH  (cytoplasm)
   Genes: g.207239.CDS.936 and unknown gene